Galactose metabolism in Streptococcus agalactiae BSU174
Subsystem of AGORA2 Streptococcus agalactiae BSU174, a genome-scale metabolic model of Streptococcus agalactiae BSU174, version 2.01. It holds 8 reactions and 9 genes.

1. 2-dehydro-3-deoxy-6-phosphogalactonate aldolase (DDPGALA), EC 4.1.2.21
   2-Dehydro-3-deoxy-D-galactonate 6-phosphate <=> Glyceraldehyde 3-phosphate + Pyruvate  (cytosol)
   Genes: WP_000358073.1 or SAG0107_RS117630
   MetaNetX MNXR55208

2. Tagatose-bisphosphate aldolase (TGBPA), EC 4.1.2.40
   D-Tagatose 1,6-biphosphate <=> Dihydroxyacetone phosphate + Glyceraldehyde 3-phosphate  (cytosol)
   Genes: SAG0107_RS113985
   MetaNetX MNXR51075

3. galactose-6-phosphate isomerase (GAL6PI), EC 5.3.1.26
   6-Phospho-D-galactose <=> D-Tagatose 6-phosphate  (cytosol)
   Genes: SAG0107_RS114000 or SAG0107_RS113995
   MetaNetX MNXR55526

4. Galactokinase (GALK), EC 2.7.1.6
   ATP + D-Galactose => ADP + D-galactopyranose 1-phosphate + H+  (cytosol)
   MetaNetX MNXR32659

5. Galactose-1-Phosphate Uridylyltransferase (GALT), EC 2.7.7.10, 2.7.7.64
   D-galactopyranose 1-phosphate + H+ + UTP <=> Diphosphate + UDP-D-galactose(2-)  (cytosol)
   Genes: SAG0107_RS113440
   Rhea 14212; KEGG R00502; MetaNetX MNXR100014

6. UDPglucose 4-Epimerase (UDPG4E), EC 5.1.3.2
   UDPglucose <=> UDP-D-galactose(2-)  (cytosol)
   Genes: SAG0107_RS113960
   KEGG R00291; MetaNetX MNXR105057

7. UDPglucose-Hexose-1-Phosphate Uridylyltransferase (UGLT), EC 2.7.7.12
   D-galactopyranose 1-phosphate + UDPglucose <=> D-Glucose 1-phosphate + UDP-D-galactose(2-)  (cytosol)
   KEGG R00955; MetaNetX MNXR105090

8. UTP-Glucose-1-Phosphate Uridylyltransferase (GALU), EC 2.7.7.9
   D-Glucose 1-phosphate + H+ + UTP <=> Diphosphate + UDPglucose  (cytosol)
   Genes: galU or SAG0107_RS116585
   MetaNetX MNXR69105

Genes: WP_000358073.1, SAG0107_RS117630, SAG0107_RS114000, SAG0107_RS113995, SAG0107_RS113440, galU, SAG0107_RS116585, SAG0107_RS113985, SAG0107_RS113960